Path2Models BMID000000140717: Histidine metabolism
Organism: Desulfotalea psychrophila (strain LSv54 / DSM 12343)
20 reactions and 27 genes.
The model assigns no subsystems; reactions are grouped by the KEGG pathway of their KEGG reaction, so a group may be only a fragment of its pathway. Arrows are two-way because the pipeline did not curate directions.

1. 4-imidazolone-5-propanoate amidohydrolase, EC 3.5.2.7
   H(+) + H2O + 4-Imidazolone-5-propanoate <-> H(+) + N-formimidoyl-L-glutamate(1-)  (intracellular)
   Genes: DP2351 or MetaCyc_GJW5_2418_MONOMER

2. 5-Formiminotetrahydrofolate:L-glutamate N-formiminotransferase, EC 2.1.2.5, 4.3.1.4
   L-glutamate + 5-formimidoyltetrahydrofolate(2-) <-> N-formimidoyl-L-glutamate(1-) + (6S)-5,6,7,8-tetrahydrofolate  (intracellular)
   Genes: DP2350

3. N-Formimino-L-glutamate formiminohydrolase, EC 3.5.3.8
   H2O + N-formimidoyl-L-glutamate(1-) <-> formamide + L-glutamate  (intracellular)
   Genes: DP2350 or MetaCyc_GJW5_1439_MONOMER

4. 5-Amino-2-oxopentanoate:2-oxoglutarate aminotransferase, EC 2.6.1.9
   3-(imidazol-4-yl)-2-oxopropyl phosphate(2-) + L-glutamate <-> L-histidinol phosphate(1-) + 2-oxoglutarate  (intracellular)
   Genes: DP0642 or MetaCyc_GJW5_650_MONOMER

5. R00270
   H(+) + H2O + 4-oxoglutaramate <-> H(+) + NH4(+) + 2-oxoglutarate  (intracellular)

6. L-histidine ammonia-lyase (urocanate-forming), EC 4.3.1.3
   NH4(+) + trans-urocanate <-> L-histidine zwitterion  (intracellular)
   Genes: DP2353 or MetaCyc_GJW5_2420_MONOMER

7. L-histidinal:NAD+ oxidoreductase, EC 1.1.1.23
   H2O + L-histidinal + NAD(+) <-> 2 H(+) + NADH(2-) + L-histidine zwitterion  (intracellular)
   Genes: DP1282 or MetaCyc_GJW5_1322_MONOMER

8. Imidazole acetaldehyde:NAD+ oxidoreductase, EC 1.2.1.3
   2 H(+) + NADH(2-) + imidazole-4-acetate <-> imidazole-4-acetaldehyde + H2O + NAD(+)  (intracellular)
   Genes: DP2332

9. L-Histidinol:NAD+ oxidoreductase, EC 1.1.1.23
   H(+) + NADH(2-) + L-histidinal <-> L-histidinol(1+) + NAD(+)  (intracellular)
   Genes: DP1282 or MetaCyc_GJW5_1322_MONOMER

10. L-Histidinol-phosphate phosphohydrolase, EC 3.1.3.15
   L-histidinol(1+) + phosphate <-> L-histidinol phosphate(1-) + H2O  (intracellular)
   Genes: DP0093 or DP2888 or MetaCyc_GJW5_93_MONOMER or MetaCyc_GJW5_2971_MONOMER

11. N-Formimino-L-glutamate iminohydrolase, EC 3.5.3.13
   H2O + N-formimidoyl-L-glutamate(1-) <-> N-formyl-L-glutamate(2-) + NH4(+)  (intracellular)

12. N-Formyl-L-glutamate amidohydrolase, EC 3.5.1.68
   formate + L-glutamate <-> N-formyl-L-glutamate(2-) + H2O  (intracellular)

13. R04558, EC 2.4.2.-, 4.1.3.-
   H(+) + D-erythro-1-(imidazol-4-yl)glycerol 3-phosphate(2-) + 5-amino-1-(5-phospho-D-ribosyl)imidazole-4-carboxamide(2-) + L-glutamate <-> 5-[(5-phospho-1-deoxy-D-ribulos-1-ylimino)methylamino]-1-(5-phospho-D-ribosyl)imidazole-4-carboxamide + L-glutamine zwitterion  (intracellular)
   Genes: DP2167 or MetaCyc_GJW5_2233_MONOMER

14. N-(5'-Phospho-D-ribosylformimino)-5-amino-1- (5''-phospho-D-ribosyl)-4-imidazolecarboxamide ketol-isomerase, EC 5.3.1.16
   1-(5-phospho-D-ribosyl)-5-[(5-phospho-D-ribosylamino)methylideneamino]imidazole-4-carboxamide(4-) <-> 5-[(5-phospho-1-deoxy-D-ribulos-1-ylimino)methylamino]-1-(5-phospho-D-ribosyl)imidazole-4-carboxamide  (intracellular)
   Genes: DP0005 or MetaCyc_GJW5_5_MONOMER

15. 4,5-Dihydro-4-oxo-5-imidazolepropanoate hydro-lyase, EC 4.2.1.49
   H(+) + 4-Imidazolone-5-propanoate <-> H(+) + H2O + trans-urocanate  (intracellular)
   Genes: DP2352 or MetaCyc_GJW5_2419_MONOMER

16. 1-(5-phospho-D-ribosyl)-ATP:diphosphate phospho-alpha-D-ribosyl-transferase, EC 2.4.2.17
   ATP + 5-phosphoribosyl diphosphate <-> diphosphate(3-) + 1-(5-phospho-D-ribosyl)-ATP  (intracellular)
   Genes: DP2638 or MetaCyc_GJW5_2719_MONOMER

17. Phosphoribosyl-ATP pyrophosphohydrolase, EC 3.6.1.31
   H(+) + diphosphate(3-) + 1-(5-phosphoribosyl)-5'-AMP <-> 1-(5-phospho-D-ribosyl)-ATP + H2O  (intracellular)
   Genes: MetaCyc_GJW5_2720_MONOMER

18. D-erythro-1-(Imidazol-4-yl)glycerol 3-phosphate hydro-lyase, EC 4.2.1.19
   3-(imidazol-4-yl)-2-oxopropyl phosphate(2-) + H2O <-> D-erythro-1-(imidazol-4-yl)glycerol 3-phosphate(2-)  (intracellular)
   Genes: DP1328 or MetaCyc_GJW5_1376_MONOMER

19. 1-(5-phospho-D-ribosyl)-AMP 1,6-hydrolase, EC 3.5.4.19
   1-(5-phospho-D-ribosyl)-5-[(5-phospho-D-ribosylamino)methylideneamino]imidazole-4-carboxamide(4-) <-> 1-(5-phosphoribosyl)-5'-AMP + H2O  (intracellular)
   Genes: DP2639 or MetaCyc_GJW5_2720_MONOMER

20. R04282
   H(+) + H2O + 4-Imidazolone-5-propanoate <-> H(+) + formyl-isoglutamine  (intracellular)